# Tryptophan metabolism - Leptolyngbya sp. IPPAS B-1204
KEGG pathway lepi00380
Organism: Leptolyngbya sp. IPPAS B-1204 (Prokaryotes > Bacteria > Cyanobacteriota > Leptolyngbya)
Genes are placed on KEGG's reference pathway by orthology. The organism may not use every step.
Only part of this genome's gene assignments is listed here.
Class: Metabolism > Amino acid metabolism

Reactions
* 3-Hydroxyanthranilate => Cinnavalininate. 2 3-Hydroxyanthranilate + 4 Oxygen <=> Cinnavalininate + 2 Superoxide + 2 Hydrogen peroxide + 2 H+ (R02670, EC 1.11.1.21). Catalysed by catalase-peroxidase: katG (EDM05_59865).
* 2-Oxoadipate => Glutaryl-CoA. 2-Oxoadipate + CoA + NAD+ <=> Glutaryl-CoA + CO2 + NADH + H+ (R01933, EC 1.2.1.-). Catalysed by dihydrolipoyl dehydrogenase: lpdA (EDM05_58075).
